One subsystem of iCyc792 (Fxe/biomodels), a genome-scale metabolic model of an organism or community that the file does not name: 11 reactions and 57 genes.
The model file names no subsystems; reactions are grouped by the subsystem or pathway that their identifiers have in BiGG, VMH, KEGG or MetaCyc, so a group may be only a fragment of its pathway.

reaction | equation | compartment | EC | gene rule | PMID
succinate dehydrogenase (periplasm) | Succinate [cytosol] + Plastoquinone A [periplasm] -> Fumarate [cytosol] + Plastoquinol-9 [periplasm] | several | 1.3.99.1 | (PCC7424_1687) and (PCC7424_5330) | -
Mehler reaction, NADPH depedent | 0.5 O2 + H+ + NADPH -> H2O + NADP | cytosol | 1.6.3.2 | PCC7424_1459 and PCC7424_2966 | -
cytochrome c oxidase, synechocystis (2 protons) | 4 H+ [cytosol] + 2 Ferrocytochrome c6 [thylakoid Lumen] + 0.5 O2 [thylakoid Lumen] -> 2 H+ [thylakoid Lumen] + 2 Ferricytochrome c6 [thylakoid Lumen] + H2O [thylakoid Lumen] | several | 1.9.3.1 | (PCC7424_4073 and PCC7424_4072 and PCC7424_4071) and (PCC7424_4355 or PCC7424_0879) | -
cytochrome b6/f complex | 2 H+ [cytosol] + 2 Ferricytochrome c6 [thylakoid Lumen] + Plastoquinol-9 [thylakoid Lumen] -> 4 H+ [thylakoid Lumen] + 2 Ferrocytochrome c6 [thylakoid Lumen] + Plastoquinone A [thylakoid Lumen] | several | 1.10.9.1 | PCC7424_3951 and PCC7424_2251 and (PCC7424_3950 or PCC7424_1693) and PCC7424_2252 and (PCC7424_4355 or PCC7424_0879) and PCC7424_3663 and PCC7424_4518 | -
Cyclic Electron Flow | 2 H+ [cytosol] + 2 Reduced ferredoxin [cytosol] + Plastoquinone A [thylakoid Lumen] -> 2 Oxidized ferredoxin [cytosol] + Plastoquinol-9 [thylakoid Lumen] | several | 1.18.1.2 | (PCC7424_0512 and PCC7424_5201) or (PCC7424_3794 and PCC7424_5201) or (PCC7424_1772 and PCC7424_5201) or (PCC7424_2108 and PCC7424_5201) or (PCC7424_1089 and PCC7424_5201) or (PCC7424_1091 and PCC7424_5201) | -
cytochrome oxidase bd (plastocianine-8: 2 protons) (lumen) | 0.5 O2 + Plastoquinol-9 -> H2O + Plastoquinone A | thylakoid Lumen | - | PCC7424_0150 and PCC7424_0151 | -
photosystem II | 2 H+ [cytosol] + H2O [thylakoid Lumen] + Plastoquinone A [thylakoid Lumen] + 2 Photosystem 2 photon [cytosol] -> 2 H+ [thylakoid Lumen] + 0.5 O2 [thylakoid Lumen] + Plastoquinol-9 [thylakoid Lumen] | several | - | PCC7424_1300 and PCC7424_2939 and PCC7424_4517 and (PCC7424_2293 or PCC7424_1706 or PCC7424_1564) and PCC7424_1572 and PCC7424_0578 and PCC7424_2974 and PCC7424_0815 and PCC7424_4234 and PCC7424_5032 and PCC7424_0102 and PCC7424_4931 and PCC7424_1129 and PCC7424_3492 and PCC7424_0395 and PCC7424_3109 and PCC7424_2342 and PCC7424_3261 | -
cytochrome b6/f complex | 2 H+ [cytosol] + 2 Oxidized plastocyanin [thylakoid Lumen] + Plastoquinol-9 [thylakoid Lumen] -> 4 H+ [thylakoid Lumen] + 2 Reduced plastocyanin [thylakoid Lumen] + Plastoquinone A [thylakoid Lumen] | several | 1.10.9.1 | PCC7424_3951 and PCC7424_2251 and (PCC7424_3950 or PCC7424_1693) and PCC7424_2252 and PCC7424_4559 and PCC7424_3663 and PCC7424_4518 | -
cytochrome c oxidase, synechocystis (2 protons) | 4 H+ [cytosol] + 0.5 O2 [thylakoid Lumen] + 2 Reduced plastocyanin [thylakoid Lumen] -> 2 H+ [thylakoid Lumen] + H2O [thylakoid Lumen] + 2 Oxidized plastocyanin [thylakoid Lumen] | several | 1.9.3.1 | (PCC7424_4073 and PCC7424_4072 and PCC7424_4071) and (PCC7424_4559) | -
photosystem I (plastocyanin) | 2 Oxidized ferredoxin [cytosol] + 2 Reduced plastocyanin [thylakoid Lumen] + 2 Photosystem 1 photon [cytosol] -> 2 Reduced ferredoxin [cytosol] + 2 Oxidized plastocyanin [thylakoid Lumen] | several | - | PCC7424_0403 and PCC7424_0402 and PCC7424_4980 and PCC7424_4553 and PCC7424_5103 and PCC7424_1183 and PCC7424_1184 and (PCC7424_0867 or PCC7424_0364) and PCC7424_4474 and PCC7424_0107 | -
photosystem I (ferrocytochrome) | 2 Oxidized ferredoxin [cytosol] + 2 Ferrocytochrome c6 [thylakoid Lumen] + 2 Photosystem 1 photon [cytosol] -> 2 Reduced ferredoxin [cytosol] + 2 Ferricytochrome c6 [thylakoid Lumen] | several | - | PCC7424_0403 and PCC7424_0402 and PCC7424_4980 and PCC7424_4553 and PCC7424_5103 and PCC7424_1183 and PCC7424_1184 and (PCC7424_0867 or PCC7424_0364) and PCC7424_4474 and PCC7424_0107 | -

Genes: PCC7424_4073, PCC7424_4072, PCC7424_4071, PCC7424_4355, PCC7424_0879, PCC7424_4559, PCC7424_0512, PCC7424_5201, PCC7424_3794, PCC7424_1772, PCC7424_2108, PCC7424_1089, PCC7424_1091, PCC7424_1687, PCC7424_5330, PCC7424_0150, PCC7424_0151, PCC7424_1459, PCC7424_2966, PCC7424_3951, PCC7424_2251, PCC7424_3950, PCC7424_1693, PCC7424_2252, PCC7424_3663, PCC7424_4518, PCC7424_1300, PCC7424_2939, PCC7424_4517, PCC7424_2293, PCC7424_1706, PCC7424_1564, PCC7424_1572, PCC7424_0578, PCC7424_2974, PCC7424_0815, PCC7424_4234, PCC7424_5032, PCC7424_0102, PCC7424_4931, PCC7424_1129, PCC7424_3492, PCC7424_0395, PCC7424_3109, PCC7424_2342, PCC7424_3261, PCC7424_0403, PCC7424_0402, PCC7424_4980, PCC7424_4553, PCC7424_5103, PCC7424_1183, PCC7424_1184, PCC7424_0867, PCC7424_0364, PCC7424_4474, PCC7424_0107

Subsystem: Photosynthesis